Enterobacter-Hormaechei (paromita98/RECONSTRUCTION-OF-GENOME-SCALE-METABOLIC-MODEL): poly(ribitol phosphate) wall teichoic acid biosynthesis I (B. subtilis)
Organism: Enterobacter hormaechei
5 reactions and 8 genes.

reaction | equation | compartment | EC | gene rule | PMID
rxn00062_c0: ATP phosphohydrolase (protein-secreting) | H2O + ATP => Phosphate + H+ + ADP | cytosol | 7.1.2.2, 3.6.3.14 | NZ_CP035385_1_4827029_4828567 or NZ_CP035385_1_1049934_1051652 or NZ_CP035385_1_1360351_1361406 or NZ_CP035385_1_1562839_1564554 or NZ_CP035385_1_2576049_2574970 or NZ_CP035385_1_4838280_4839038 | -
rxn00292_c0: UDP-N-acetyl-D-glucosamine 2-epimerase | H2O + UDP-N-acetylglucosamine => UDP + N-Acetyl-D-mannosamine | cytosol | 5.1.3.14 | NZ_CP035385_1_169522_170628 | -
rxn00297_c0: UDP-N-acetyl-D-glucosamine 2-epimerase | UDP-N-acetylglucosamine <=> UDP-N-acetyl-D-mannosamine | cytosol | 5.1.3.14 | NZ_CP035385_1_169522_170628 | -
rxn01953_c0: N-acetyl-D-mannosamine N-acetylmannosaminohydrolase | H2O + UDP-N-acetyl-D-mannosamine => UDP + N-Acetyl-D-mannosamine | cytosol | 5.1.3.14 | NZ_CP035385_1_169522_170628 | -
rxn08040_c0: UDP-N-acetyl-D-glucosamine:undecaprenyl-phosphate N-acetyl-D-glucosamine phosphotransferase | UDP-N-acetylglucosamine + Undecaprenylphosphate <=> UMP + Undecaprenyl diphospho N-acetyl-glucosamine | cytosol | 2.7.8.33 | NZ_CP035385_1_167299_168399 | -

Genes: NZ_CP035385_1_4827029_4828567, NZ_CP035385_1_1049934_1051652, NZ_CP035385_1_1360351_1361406, NZ_CP035385_1_1562839_1564554, NZ_CP035385_1_2576049_2574970, NZ_CP035385_1_4838280_4839038, NZ_CP035385_1_169522_170628, NZ_CP035385_1_167299_168399